One carbon pool by folate - Porphyrobacter sp. ULC335
KEGG pathway poru00670
Organism: Porphyrobacter sp. ULC335 (Prokaryotes > Bacteria > Alphaproteobacteria > Porphyrobacter)
Genes are placed on KEGG's reference pathway by orthology. The organism may not use every step.
Only part of this genome's gene assignments is listed here.
Class: Metabolism > Metabolism of cofactors and vitamins

[Methionine degradation (module M00035, partly present)]
Step 1: L-Methionine => S-Adenosyl-L-methionine. Orthophosphate + Diphosphate + S-Adenosyl-L-methionine <=> ATP + L-Methionine + H2O (R00177, EC 2.5.1.6). Catalysed by S-adenosylmethionine synthetase: metK (KVF90_02120).
Step 2: S-Adenosyl-L-methionine => S-Adenosyl-L-homocysteine. Reaction R04858.
Step 3: S-Adenosyl-L-homocysteine => L-Homocysteine. S-Adenosyl-L-homocysteine + H2O <=> Adenosine + L-Homocysteine (R00192, EC 3.13.2.1). Catalysed by adenosylhomocysteinase: ahcY (KVF90_10585).
Step 4: L-Serine + L-Homocysteine => L-Cystathionine. Reaction R01290.

[Further reactions]
* Tetrahydrofolate <=> 5,10-Methylenetetrahydrofolate. [Protein]-S8-aminomethyldihydrolipoyllysine + Tetrahydrofolate <=> Dihydrolipoylprotein + 5,10-Methylenetetrahydrofolate + Ammonia (R04125, EC 2.1.2.10). Catalysed by glycine cleavage system T protein (aminomethyltransferase): gcvT (KVF90_06415).
* 5,10-Methenyltetrahydrofolate => Folinic acid. Folinic acid <=> 5,10-Methenyltetrahydrofolate + H2O (R02300, EC 2.1.2.10). Catalysed by glycine cleavage system T protein (aminomethyltransferase): gcvT.
* 10-Formyltetrahydrofolate => Tetrahydrofolate. 10-Formyltetrahydrofolate + H2O <=> Formate + Tetrahydrofolate (R00944, EC 3.5.1.10). Catalysed by formyltetrahydrofolate deformylase: purU (KVF90_00705).

[Other genes on the map]
* lpdA (KVF90_11760): dihydrolipoyl dehydrogenase [K00382; EC 1.8.1.4]
* lpdA (KVF90_13420): dihydrolipoyl dehydrogenase [K00382; EC 1.8.1.4]
